One subsystem of Andres (Talon-Jost/SynCom), a genome-scale metabolic model of an organism or community that the file does not name: 5 reactions and 2 genes.

reaction | equation | compartment | EC | gene rule | PMID
3-cis-Dodecenoyl-CoA delta3-cis-delta2-trans-isomerase | (3Z)-Dodecenoyl-CoA ⇌ H+ + (2E)-Dodecenoyl-CoA | cytosol | 5.3.3.8 | gnl_DSMZ_unitig_0_quiver_consensus_2001733_2003865 or gnl_DSMZ_unitig_0_quiver_consensus_2122759_2124903 | -
cis,cis-3,6-Dodecadienoyl-CoA delta3-cis-delta2-trans-isomerase | cis,cis-3,6-Dodecadienoyl-CoA ⇌ trans,cis-Lauro-2,6-dienoyl-CoA | cytosol | 5.3.3.8 | gnl_DSMZ_unitig_0_quiver_consensus_2001733_2003865 or gnl_DSMZ_unitig_0_quiver_consensus_2122759_2124903 | -
hexadecenoyl-coa cis-trans isomerization | Hexadecenoyl-CoA → H+ + (2E)-Hexadecenoyl-CoA | cytosol | 5.3.3.8 | gnl_DSMZ_unitig_0_quiver_consensus_2001733_2003865 or gnl_DSMZ_unitig_0_quiver_consensus_2122759_2124903 | -
Octadecenoyl-coa cis-trans isomerization | Octadecenoyl-CoA → (2E)-Octadecenoyl-CoA | cytosol | 5.3.3.8 | gnl_DSMZ_unitig_0_quiver_consensus_2001733_2003865 or gnl_DSMZ_unitig_0_quiver_consensus_2122759_2124903 | -
tetradecenoyl-coa cis-trans isomerization | Tetradecenoyl-CoA → H+ + (2E)-Tetradecenoyl-CoA | cytosol | 5.3.3.8 | gnl_DSMZ_unitig_0_quiver_consensus_2001733_2003865 or gnl_DSMZ_unitig_0_quiver_consensus_2122759_2124903 | -

Subsystem: oleate beta-oxidation (reductase-dependent, yeast)